# phospholipid biosynthesis CL(15:0cyclo/16:0/16:0/16:0)

Organism: Pseudomonas aeruginosa PAO1
Source: PAMDB

## Proteins
Glycerol-3-phosphate acyltransferase (plsB, PA3673); Phosphatidylserine decarboxylase proenzyme (psd, PA4957)

## Metabolites
Coenzyme A; Phosphate; Dihydroxyacetone phosphate; L-Serine; Carbon dioxide; Water; NADP; NADPH; Pyrophosphate; Hydrogen Ion; PS(16:0/16:0); PE(15:0/16:0); Cytidine triphosphate; Cytidine monophosphate; PG(16:0/16:0); Glycerol 3-phosphate; PGP(16:0/16:0); Stearoyl-CoA; Ethanolamine